Vitamin B6 metabolism in Bacillus subtilis subsp. subtilis 6051-HGW
Subsystem of Path2Models BMID000000142249, a genome-scale metabolic model of Bacillus subtilis subsp. subtilis 6051-HGW. It holds 9 reactions and 5 genes.
The model assigns no subsystems; reactions are grouped by the KEGG pathway of their KEGG reaction, so a group may be only a fragment of its pathway. Arrows are two-way because the pipeline did not curate directions.

- H(+) + pyridoxamine 5'-phosphate(1-) + ADP <-> ATP + pyridoxaminium(1+) in the intracellular. ATP:pyridoxal 5'-phosphotransferase (EC 2.7.1.35), encoded by BSU6051_38020.
- H2O + pyridoxamine 5'-phosphate(1-) <-> pyridoxaminium(1+) + phosphate in the intracellular. pyridoxamine-5'-phosphate phosphohydrolase (EC 3.1.3.74), encoded by BSU6051_38020.
- H(+) + pyridoxine 5'-phosphate(2-) + ADP <-> ATP + pyridoxine in the intracellular. ATP:pyridoxine 5'-phosphotransferase (EC 2.7.1.-, 2.7.1.35), encoded by BSU6051_38020.
- H2O + pyridoxine 5'-phosphate(2-) <-> pyridoxine + phosphate in the intracellular. pyridoxine-5'-phosphate phosphohydrolase (EC 3.1.3.74), encoded by BSU6051_38020.
- H2O + 4-(phosphonooxy)-L-threonine <-> 4-hydroxy-L-threonine + phosphate in the intracellular. O-Phospho-4-hydroxy-L-threonine phospho-lyase (adding water) (EC 4.2.3.1), encoded by BSU6051_32250.
- 2-oxoglutarate + 4-(phosphonooxy)-L-threonine <-> (R)-3-hydroxy-2-oxo-4-(phosphonatoooxy)butanoate + L-glutamate in the intracellular. O-Phospho-4-hydroxy-L-threonine:2-oxoglutarate aminotransferase (EC 2.6.1.52), encoded by BSU6051_10020.
- H(+) + pyridoxal 5'-phosphate + 3 H2O + L-glutamate + phosphate <-> D-ribulose 5-phosphate(2-) + L-glutamine zwitterion + D-glyceraldehyde 3-phosphate in the intracellular. Pyridoxal 5-phosphate synthase (EC 4.3.3.6), encoded by BSU6051_00120 or BSU6051_00110.
- H(+) + pyridoxal 5'-phosphate + ADP <-> ATP + pyridoxal in the intracellular. ATP:pyridoxal 5'-phosphotransferase (EC 2.7.1.35), encoded by BSU6051_38020.
- pyridoxal + phosphate <-> pyridoxal 5'-phosphate + H2O in the intracellular. pyridoxal-5'-phosphate phosphohydrolase (EC 3.1.3.74), encoded by BSU6051_38020.